Leucine Biosynthesis (SMP0395128)

Organism: Pseudomonas monteilii QM
Category: Metabolite Pathway / Metabolic
Propagated by homology from SMP0000831

Description
Leucine biosynthesis involves a five-step conversion process starting with the valine precursor 2-keto-isovalerate interacting with acetyl-CoA and water through a 2-isopropylmalate synthase resulting in Coenzyme A, hydrogen Ion and 2-isopropylmalic acid. The latter compound reacts with isopropylmalate isomerase which dehydrates the compound resulting in a Isopropylmaleate. This compound reacts with water through a isopropylmalate isomerase resulting in 3-isopropylmalate. This compound interacts with a NAD-driven D-malate / 3-isopropylmalate dehydrogenase results in 2-isopropyl-3-oxosuccinate. This compound interacts spontaneously with hydrogen resulting in the release of carbon dioxide and ketoleucine. Ketoleucine interacts in a reversible reaction with L-glutamic acid through a branched-chain amino-acid aminotransferase resulting in Oxoglutaric acid and L-leucine. L-leucine can then be exported outside the cytoplasm through a transporter: L-amino acid efflux transporter. In the final step, ketoleucine can be catalyzed to form L-leucine by branched-chain amino-acid aminotransferase (IlvE) and tyrosine aminotransferase (TryB). L-Glutamic acid can also be transformed into oxoglutaric acid by these two enzymes. Tyrosine aminotransferase can be suppressed by lecuine, and inhibited by 2-keto-isovarlerate and its end product, tyrosine. 2-ketoisocaproate can not be introduced if 2-keto-isovarlerate inhibit TyrB and IlvE is absent.